Threonine and Lysine Metabolism in Clostridium ljungdahlii DSM 13528
Subsystem of Clostridium ljungdahlii DSM 13528 (ThierryMondeel/FOSBE_2016), a genome-scale metabolic model of Clostridium ljungdahlii DSM 13528. It holds 13 reactions and 19 genes.
The model file names no subsystems; reactions are grouped by the subsystem or pathway that their identifiers have in BiGG, VMH, KEGG or MetaCyc, so a group may be only a fragment of its pathway.

1. Aspartate kinase (ASPK), EC 2.7.2.4
   L-Aspartate + ATP <-> 4-Phospho-L-aspartate + ADP  (cytosol)
   Genes: CLJU_RS16210 or CLJU_RS18875

2. Aspartate-semialdehyde dehydrogenase (ASAD), EC 1.2.1.11
   L-Aspartate 4-semialdehyde + NADP+ + Phosphate <-> NADPH + H+ + 4-Phospho-L-aspartate  (cytosol)
   Genes: CLJU_RS17045

3. Homoserine dehydrogenase (NADPH) (HSDy), EC 1.1.1.3
   L-Homoserine + NADP+ <-> L-Aspartate 4-semialdehyde + NADPH + H+  (cytosol)
   Genes: CLJU_RS04950 or CLJU_RS03520

4. Dihydrodipicolinate synthase (DHDPS)
   L-Aspartate 4-semialdehyde + Pyruvate -> 2,3-Dihydrodipicolinate + 2 H2O + H+  (cytosol)
   Genes: CLJU_RS17040 or CLJU_RS02100

5. Dihydrodipicolinate reductase (NADPH) (DHDPRy), EC 1.3.1.26
   2,3-Dihydrodipicolinate + NADPH + H+ -> 2,3,4,5-Tetrahydrodipicolinate + NADP+  (cytosol)
   Genes: CLJU_RS08870 or CLJU_RS17035

6. Tetrahydrodipicolinate succinylase (THDPS), EC 2.3.1.117
   2,3,4,5-Tetrahydrodipicolinate + Succinyl-CoA + H2O -> CoA + N-Succinyl-2-L-amino-6-oxoheptanedioate  (cytosol)
   Genes: CLJU_RS17065

7. Succinyldiaminopimelate transaminase (SDPTA), EC 2.6.1.17
   2-Oxoglutarate + N-Succinyl-LL-2,6-diaminoheptanedioate <-> N-Succinyl-2-L-amino-6-oxoheptanedioate + L-Glutamate  (cytosol)
   Genes: CLJU_RS10560

8. Homoserine kinase (HSK), EC 2.7.1.39
   L-Homoserine + ATP -> O-Phospho-L-homoserine + H+ + ADP  (cytosol)
   Genes: CLJU_RS03525

9. Threonine synthase (THRS), EC 4.2.3.1
   O-Phospho-L-homoserine + H2O -> L-Threonine + Phosphate  (cytosol)
   Genes: CLJU_RS16355 or CLJU_RS19875

10. Succinyl-diaminopimelate desuccinylase (SDPDS), EC 3.5.1.18
   N-Succinyl-LL-2,6-diaminoheptanedioate + H2O -> LL-2,6-Diaminoheptanedioate + Succinate  (cytosol)
   Genes: CLJU_RS08540

11. Diaminopimelate epimerase (DAPE), EC 5.1.1.7
   LL-2,6-Diaminoheptanedioate <-> Meso-2,6-Diaminoheptanedioate  (cytosol)
   Genes: CLJU_RS05285

12. Diaminopimelate decarboxylase (DAPDC), EC 4.1.1.20
   H+ + Meso-2,6-Diaminoheptanedioate -> CO2 + L-Lysine  (cytosol)
   Genes: CLJU_RS18870

13. Lysine decarboxylase (LYSDC), EC 4.1.1.18
   L-Lysine + H+ -> 1,5-Diaminopentane + CO2  (cytosol)
   Genes: CLJU_RS16870 or CLJU_RS00675

Genes: CLJU_RS17045, CLJU_RS16210, CLJU_RS18875, CLJU_RS18870, CLJU_RS05285, CLJU_RS08870, CLJU_RS17035, CLJU_RS17040, CLJU_RS02100, CLJU_RS04950, CLJU_RS03520, CLJU_RS03525, CLJU_RS16870, CLJU_RS00675, CLJU_RS08540, CLJU_RS10560, CLJU_RS17065, CLJU_RS16355, CLJU_RS19875